One subsystem of Path2Models BMID000000140780, a genome-scale metabolic model of Corynebacterium pseudotuberculosis (strain FRC41): 9 reactions and 12 genes.
The model assigns no subsystems; reactions are grouped by the KEGG pathway of their KEGG reaction, so a group may be only a fragment of its pathway. Arrows are two-way because the pipeline did not curate directions.

- H(+) + 6-O-phosphono-D-glucono-1,5-lactone + NADPH ⇌ NADP(+) + beta-D-glucose 6-phosphate(2-) in the intracellular. D-glucose-6-phosphate:NADP+ 1-oxidoreductase (EC 1.1.1.49), encoded by cpfrc_01103 or MetaCyc_GH5Y_1136_MONOMER. KEGG R00835, R02736.
- CO(2) + D-ribulose 5-phosphate(2-) + NADPH ⇌ 6-phosphonatooxy-D-gluconate + NADP(+) in the intracellular. 6-phospho-D-gluconate:NADP+ 2-oxidoreductase (decarboxylating) (EC 1.1.1.-, 1.1.1.44), encoded by cpfrc_01011 or MetaCyc_GH5Y_1043_MONOMER. KEGG R01528.
- CO(2) + 2-oxoglutarate + NADPH ⇌ NADP(+) + isocitrate(3-) in the intracellular. Isocitrate:NADP+ oxidoreductase (decarboxylating) (EC 1.1.1.42), encoded by cpfrc_00461. KEGG R00267.
- H(+) + glutathione disulfide(2-) + NADPH ⇌ NADP(+) + 2 glutathione in the intracellular. glutathione:NADP+ oxidoreductase (EC 1.6.4.2, 1.8.1.7), encoded by cpfrc_01298 or MetaCyc_GH5Y_251_MONOMER. KEGG R00115.
- hydrogen peroxide + 2 glutathione ⇌ glutathione disulfide(2-) + 2 H2O in the intracellular. glutathione:hydrogen-peroxide oxidoreductase (EC 1.11.1.9), encoded by cpfrc_01730 or MetaCyc_GH5Y_1786_MONOMER. KEGG R00274.
- lipid + glutathione disulfide(2-) + 2 H2O ⇌ alkyl hydroperoxide + 2 glutathione in the intracellular. glutathione:lipid-hydroperoxide oxidoreductase (EC 1.11.1.12), encoded by MetaCyc_GH5Y_1786_MONOMER. KEGG R03167.
- H2O + R-S-Cysteinylglycine ⇌ S-alkyl-L-cysteine + glycine in the intracellular. R04951 (EC 3.4.11.1, 3.4.11.2, 3.4.11.23, 3.4.13.-), encoded by cpfrc_01613 or cpfrc_01436. KEGG R04951.
- H2O + L-cysteinylglycine ⇌ glycine + L-cysteine zwitterion in the intracellular. L-cysteinylglycine dipeptidase (EC 3.4.11.1, 3.4.11.2, 3.4.11.23, 3.4.13.-, 3.4.13.18, 3.4.13.3), encoded by cpfrc_01613 or cpfrc_01436. KEGG R00899.
- H(+) + L-ornithinium(1+) ⇌ putrescine + CO(2) in the intracellular. L-ornithine carboxy-lyase (putrescine-forming) (EC 4.1.1.17), encoded by MetaCyc_GH5Y_643_MONOMER. KEGG R00670.

Subsystem: Glutathione metabolism